filtered-Reactions.tbl (DriesClose/Validation-PaRMMoSaHN), a genome-scale metabolic model of an organism or community that the file does not name: subsystems with one or two reactions (part 3 of 4)

L-lysine degradation II (L-pipecolate pathway)
1. L-2-Aminoadipate:2-oxoglutarate aminotransferase, EC 2.6.1.39
   2-Oxoglutarate + L-2-Aminoadipate <=> L-Glutamate + 2-Oxoadipate  (cytosol)
   Genes: MAHDIM_00625 or MAHDIM_10410

capsaicin biosynthesis
1. S-Adenosyl-L-methionine:caffeoyl-CoA 3-O-methyltransferase, EC 2.1.1.104
   S-Adenosyl-L-methionine + Caffeoyl-CoA <=> H+ + S-Adenosyl-homocysteine + Feruloyl-CoA  (cytosol)
   Genes: MAHDIM_09730
2. S-adenosyl-L-methionine:caffeoyl-CoA 3-O-methyltransferase, EC 2.1.1.104
   S-Adenosyl-L-methionine + 5-Hydroxyferuloyl-CoA <=> 2 H+ + S-Adenosyl-homocysteine + Sinapoyl-CoA  (cytosol)
   Genes: MAHDIM_09730

scopoletin biosynthesis
1. S-Adenosyl-L-methionine:caffeoyl-CoA 3-O-methyltransferase, EC 2.1.1.104
   S-Adenosyl-L-methionine + Caffeoyl-CoA <=> H+ + S-Adenosyl-homocysteine + Feruloyl-CoA  (cytosol)
   Genes: MAHDIM_09730
2. S-adenosyl-L-methionine:caffeoyl-CoA 3-O-methyltransferase, EC 2.1.1.104
   S-Adenosyl-L-methionine + 5-Hydroxyferuloyl-CoA <=> 2 H+ + S-Adenosyl-homocysteine + Sinapoyl-CoA  (cytosol)
   Genes: MAHDIM_09730

phenylpropanoids methylation (ice plant)
1. S-Adenosyl-L-methionine:caffeoyl-CoA 3-O-methyltransferase, EC 2.1.1.104
   S-Adenosyl-L-methionine + Caffeoyl-CoA <=> H+ + S-Adenosyl-homocysteine + Feruloyl-CoA  (cytosol)
   Genes: MAHDIM_09730
2. S-adenosyl-L-methionine:caffeoyl-CoA 3-O-methyltransferase, EC 2.1.1.104
   S-Adenosyl-L-methionine + 5-Hydroxyferuloyl-CoA <=> 2 H+ + S-Adenosyl-homocysteine + Sinapoyl-CoA  (cytosol)
   Genes: MAHDIM_09730

ferrichrome A biosynthesis
1. acetyl-CoA:acetoacetyl-CoA C-acetyltransferase (thioester-hydrolysing, carboxymethyl-forming), EC 2.3.3.10, 4.1.3.5
   H2O + Acetyl-CoA + Acetoacetyl-CoA => H+ + CoA + HMG-CoA  (cytosol)
   Genes: MAHDIM_08530

methyl phomopsenoate biosynthesis
1. Geranyl-diphosphate:isopentenyl-diphosphate geranyltrans-transferase, EC 2.5.1.10
   Isopentenyldiphosphate + Geranyldiphosphate => PPi + H+ + Farnesyldiphosphate  (cytosol)
   Genes: MAHDIM_05035
2. trans,trans-Farnesyl-diphosphate:isopentenyl-diphosphate farnesyltranstransferase, EC 2.5.1.29
   Isopentenyldiphosphate + Farnesyldiphosphate => PPi + H+ + Geranylgeranyl diphosphate  (cytosol)
   Genes: MAHDIM_05035

Entner-Doudoroff shunt
1. 6-Phospho-D-gluconate hydro-lyase(2-dehydro-3-deoxy-6-phospho-D-gluconate-forming), EC 4.2.1.12
   6-Phospho-D-gluconate => H2O + 2-Keto-3-deoxy-6-phosphogluconate  (cytosol)
   Genes: MAHDIM_06890
2. 6-Phospho-D-gluconate hydro-lyase(2-dehydro-3-deoxy-6-phospho-D-gluconate-forming), EC 4.2.1.12
   6-Phospho-D-gluconate => H2O + 2-Dehydro-3-deoxy-D-galactonate 6-phosphate  (cytosol)
   Genes: MAHDIM_06890

geranylgeranyl diphosphate biosynthesis
1. trans,trans-Farnesyl-diphosphate:isopentenyl-diphosphate farnesyltranstransferase, EC 2.5.1.29
   Isopentenyldiphosphate + Farnesyldiphosphate => PPi + H+ + Geranylgeranyl diphosphate  (cytosol)
   Genes: MAHDIM_05035

fusicoccin A biosynthesis
1. trans,trans-Farnesyl-diphosphate:isopentenyl-diphosphate farnesyltranstransferase, EC 2.5.1.29
   Isopentenyldiphosphate + Farnesyldiphosphate => PPi + H+ + Geranylgeranyl diphosphate  (cytosol)
   Genes: MAHDIM_05035

plaunotol biosynthesis
1. trans,trans-Farnesyl-diphosphate:isopentenyl-diphosphate farnesyltranstransferase, EC 2.5.1.29
   Isopentenyldiphosphate + Farnesyldiphosphate => PPi + H+ + Geranylgeranyl diphosphate  (cytosol)
   Genes: MAHDIM_05035

paspaline biosynthesis
1. trans,trans-Farnesyl-diphosphate:isopentenyl-diphosphate farnesyltranstransferase, EC 2.5.1.29
   Isopentenyldiphosphate + Farnesyldiphosphate => PPi + H+ + Geranylgeranyl diphosphate  (cytosol)
   Genes: MAHDIM_05035

brassicicene C biosynthesis
1. trans,trans-Farnesyl-diphosphate:isopentenyl-diphosphate farnesyltranstransferase, EC 2.5.1.29
   Isopentenyldiphosphate + Farnesyldiphosphate => PPi + H+ + Geranylgeranyl diphosphate  (cytosol)
   Genes: MAHDIM_05035

ophiobolin F biosynthesis
1. trans,trans-Farnesyl-diphosphate:isopentenyl-diphosphate farnesyltranstransferase, EC 2.5.1.29
   Isopentenyldiphosphate + Farnesyldiphosphate => PPi + H+ + Geranylgeranyl diphosphate  (cytosol)
   Genes: MAHDIM_05035

fructose degradation
1. ATP:D-fructose-1-phosphate 6-phosphotransferase, EC 2.7.1.56
   ATP + D-fructose-1-phosphate => H+ + ADP + D-fructose-1,6-bisphosphate  (cytosol)
   Genes: MAHDIM_05885
2. ATP:D-tagatose-6-phosphate 1-phosphotransferase, EC 2.7.1.11
   ATP + D-Tagatose 6-phosphate => H+ + ADP + D-Tagatose 1,6-biphosphate  (cytosol)
   Genes: MAHDIM_05885 or MAHDIM_07590

mevalonate degradation
1. (R)-Mevalonate:NAD+ oxidoreductase (CoA-acetylating), EC 1.1.1.88
   2 H+ + 2 NADH + HMG-CoA => 2 NAD + CoA + Mevalonic acid  (cytosol)
   Genes: MAHDIM_08520

N-acetylneuraminate and N-acetylmannosamine degradation I
1. N-Acetyl-D-glucosamine 6-phosphate 2-epimerase, EC 5.1.3.9
   N-Acetyl-D-glucosamine 6-phosphate <=> N-Acetylmannosamine 6-phosphate  (cytosol)
   Genes: MAHDIM_06695
2. N-Acyl-D-glucosamine 6-phosphate 2-epimerase, EC 5.1.3.9
   N-Acyl-D-mannosamine 6-phosphate <=> N-Acyl-D-glucosamine 6-phosphate  (cytosol)
   Genes: MAHDIM_06695

base-degraded thiamine salvage
1. Thiamin hydrolase, EC 3.5.99.2
   H2O + Thiamin => H+ + Toxopyrimidine + 4-Methyl-5--2-hydroxyethyl-thiazole  (cytosol)
   Genes: MAHDIM_10105

flavonoid biosynthesis
1. Ferulate:CoA ligase (AMP-forming), EC 6.2.1.34
   ATP + CoA + Ferulate => PPi + H+ + AMP + Feruloyl-CoA  (cytosol)

xanthohumol biosynthesis
1. Ferulate:CoA ligase (AMP-forming), EC 6.2.1.34
   ATP + CoA + Ferulate => PPi + H+ + AMP + Feruloyl-CoA  (cytosol)

chlorogenic acid biosynthesis II
1. Ferulate:CoA ligase (AMP-forming), EC 6.2.1.34
   ATP + CoA + Ferulate => PPi + H+ + AMP + Feruloyl-CoA  (cytosol)

phaselate biosynthesis
1. Ferulate:CoA ligase (AMP-forming), EC 6.2.1.34
   ATP + CoA + Ferulate => PPi + H+ + AMP + Feruloyl-CoA  (cytosol)

ferulate degradation
1. Ferulate:CoA ligase (AMP-forming), EC 6.2.1.34
   ATP + CoA + Ferulate => PPi + H+ + AMP + Feruloyl-CoA  (cytosol)

caffeoylglucarate biosynthesis
1. Ferulate:CoA ligase (AMP-forming), EC 6.2.1.34
   ATP + CoA + Ferulate => PPi + H+ + AMP + Feruloyl-CoA  (cytosol)

6-gingerol analog biosynthesis (engineered)
1. Ferulate:CoA ligase (AMP-forming), EC 6.2.1.34
   ATP + CoA + Ferulate => PPi + H+ + AMP + Feruloyl-CoA  (cytosol)

umbelliferone biosynthesis
1. Ferulate:CoA ligase (AMP-forming), EC 6.2.1.34
   ATP + CoA + Ferulate => PPi + H+ + AMP + Feruloyl-CoA  (cytosol)

4-coumarate degradation (anaerobic)
1. Ferulate:CoA ligase (AMP-forming), EC 6.2.1.34
   ATP + CoA + Ferulate => PPi + H+ + AMP + Feruloyl-CoA  (cytosol)

naringenin biosynthesis (engineered)
1. Ferulate:CoA ligase (AMP-forming), EC 6.2.1.34
   ATP + CoA + Ferulate => PPi + H+ + AMP + Feruloyl-CoA  (cytosol)

hydroxycinnamate sugar acid ester biosynthesis
1. Ferulate:CoA ligase (AMP-forming), EC 6.2.1.34
   ATP + CoA + Ferulate => PPi + H+ + AMP + Feruloyl-CoA  (cytosol)

Amaryllidacea alkaloids biosynthesis
1. Ferulate:CoA ligase (AMP-forming), EC 6.2.1.34
   ATP + CoA + Ferulate => PPi + H+ + AMP + Feruloyl-CoA  (cytosol)

flavonoid di-C-glucosylation
1. Ferulate:CoA ligase (AMP-forming), EC 6.2.1.34
   ATP + CoA + Ferulate => PPi + H+ + AMP + Feruloyl-CoA  (cytosol)

4-coumarate degradation (aerobic)
1. Ferulate:CoA ligase (AMP-forming), EC 6.2.1.34
   ATP + CoA + Ferulate => PPi + H+ + AMP + Feruloyl-CoA  (cytosol)

trans-caffeate degradation (aerobic)
1. Ferulate:CoA ligase (AMP-forming), EC 6.2.1.34
   ATP + CoA + Ferulate => PPi + H+ + AMP + Feruloyl-CoA  (cytosol)

L-lysine degradation III
1. 5-Aminopentanoate:2-oxoglutarate aminotransferase, EC 2.6.1.48
   2-Oxoglutarate + 5-Aminopentanoate <=> L-Glutamate + 5-Oxopentanoate  (cytosol)
   Genes: MAHDIM_04745

L-lysine degradation IV
1. 5-Aminopentanoate:2-oxoglutarate aminotransferase, EC 2.6.1.48
   2-Oxoglutarate + 5-Aminopentanoate <=> L-Glutamate + 5-Oxopentanoate  (cytosol)
   Genes: MAHDIM_04745

dTDP-D-forosamine biosynthesis
1. dTTP:alpha-D-glucose-1-phosphate thymidylyltransferase, EC 2.7.7.24
   Glucose-1-phosphate + TTP <=> PPi + dTDPglucose  (cytosol)
   Genes: MAHDIM_01585
2. dTDPglucose 4,6-hydro-lyase, EC 4.2.1.46
   dTDPglucose => H2O + dTDP-4-oxo-6-deoxy-D-glucose  (cytosol)
   Genes: MAHDIM_01605

dTDP-D-desosamine biosynthesis
1. dTTP:alpha-D-glucose-1-phosphate thymidylyltransferase, EC 2.7.7.24
   Glucose-1-phosphate + TTP <=> PPi + dTDPglucose  (cytosol)
   Genes: MAHDIM_01585
2. dTDPglucose 4,6-hydro-lyase, EC 4.2.1.46
   dTDPglucose => H2O + dTDP-4-oxo-6-deoxy-D-glucose  (cytosol)
   Genes: MAHDIM_01605

dTDP-3-acetamido-alpha-D-fucose biosynthesis
1. dTTP:alpha-D-glucose-1-phosphate thymidylyltransferase, EC 2.7.7.24
   Glucose-1-phosphate + TTP <=> PPi + dTDPglucose  (cytosol)
   Genes: MAHDIM_01585
2. dTDPglucose 4,6-hydro-lyase, EC 4.2.1.46
   dTDPglucose => H2O + dTDP-4-oxo-6-deoxy-D-glucose  (cytosol)
   Genes: MAHDIM_01605

dTDP-D-olivose, dTDP-D-oliose and dTDP-D-mycarose biosynthesis
1. dTTP:alpha-D-glucose-1-phosphate thymidylyltransferase, EC 2.7.7.24
   Glucose-1-phosphate + TTP <=> PPi + dTDPglucose  (cytosol)
   Genes: MAHDIM_01585
2. dTDPglucose 4,6-hydro-lyase, EC 4.2.1.46
   dTDPglucose => H2O + dTDP-4-oxo-6-deoxy-D-glucose  (cytosol)
   Genes: MAHDIM_01605

dTDP-L-olivose biosynthesis
1. dTTP:alpha-D-glucose-1-phosphate thymidylyltransferase, EC 2.7.7.24
   Glucose-1-phosphate + TTP <=> PPi + dTDPglucose  (cytosol)
   Genes: MAHDIM_01585
2. dTDPglucose 4,6-hydro-lyase, EC 4.2.1.46
   dTDPglucose => H2O + dTDP-4-oxo-6-deoxy-D-glucose  (cytosol)
   Genes: MAHDIM_01605

dTDP-L-mycarose biosynthesis
1. dTTP:alpha-D-glucose-1-phosphate thymidylyltransferase, EC 2.7.7.24
   Glucose-1-phosphate + TTP <=> PPi + dTDPglucose  (cytosol)
   Genes: MAHDIM_01585
2. dTDPglucose 4,6-hydro-lyase, EC 4.2.1.46
   dTDPglucose => H2O + dTDP-4-oxo-6-deoxy-D-glucose  (cytosol)
   Genes: MAHDIM_01605

dTDP-L-megosamine biosynthesis
1. dTTP:alpha-D-glucose-1-phosphate thymidylyltransferase, EC 2.7.7.24
   Glucose-1-phosphate + TTP <=> PPi + dTDPglucose  (cytosol)
   Genes: MAHDIM_01585
2. dTDPglucose 4,6-hydro-lyase, EC 4.2.1.46
   dTDPglucose => H2O + dTDP-4-oxo-6-deoxy-D-glucose  (cytosol)
   Genes: MAHDIM_01605

dTDP-4-O-demethyl-beta-L-noviose biosynthesis
1. dTTP:alpha-D-glucose-1-phosphate thymidylyltransferase, EC 2.7.7.24
   Glucose-1-phosphate + TTP <=> PPi + dTDPglucose  (cytosol)
   Genes: MAHDIM_01585
2. dTDPglucose 4,6-hydro-lyase, EC 4.2.1.46
   dTDPglucose => H2O + dTDP-4-oxo-6-deoxy-D-glucose  (cytosol)
   Genes: MAHDIM_01605

dTDP-D-beta-fucofuranose biosynthesis
1. dTTP:alpha-D-glucose-1-phosphate thymidylyltransferase, EC 2.7.7.24
   Glucose-1-phosphate + TTP <=> PPi + dTDPglucose  (cytosol)
   Genes: MAHDIM_01585
2. dTDPglucose 4,6-hydro-lyase, EC 4.2.1.46
   dTDPglucose => H2O + dTDP-4-oxo-6-deoxy-D-glucose  (cytosol)
   Genes: MAHDIM_01605

dTDP-N-acetylthomosamine biosynthesis
1. dTTP:alpha-D-glucose-1-phosphate thymidylyltransferase, EC 2.7.7.24
   Glucose-1-phosphate + TTP <=> PPi + dTDPglucose  (cytosol)
   Genes: MAHDIM_01585
2. dTDPglucose 4,6-hydro-lyase, EC 4.2.1.46
   dTDPglucose => H2O + dTDP-4-oxo-6-deoxy-D-glucose  (cytosol)
   Genes: MAHDIM_01605

dTDP-N-acetylviosamine biosynthesis
1. dTTP:alpha-D-glucose-1-phosphate thymidylyltransferase, EC 2.7.7.24
   Glucose-1-phosphate + TTP <=> PPi + dTDPglucose  (cytosol)
   Genes: MAHDIM_01585
2. dTDPglucose 4,6-hydro-lyase, EC 4.2.1.46
   dTDPglucose => H2O + dTDP-4-oxo-6-deoxy-D-glucose  (cytosol)
   Genes: MAHDIM_01605

dTDP-3-acetamido-3,6-dideoxy-alpha-D-glucose biosynthesis
1. dTTP:alpha-D-glucose-1-phosphate thymidylyltransferase, EC 2.7.7.24
   Glucose-1-phosphate + TTP <=> PPi + dTDPglucose  (cytosol)
   Genes: MAHDIM_01585
2. dTDPglucose 4,6-hydro-lyase, EC 4.2.1.46
   dTDPglucose => H2O + dTDP-4-oxo-6-deoxy-D-glucose  (cytosol)
   Genes: MAHDIM_01605

dTDP-6-deoxy-alpha-D-allose biosynthesis
1. dTTP:alpha-D-glucose-1-phosphate thymidylyltransferase, EC 2.7.7.24
   Glucose-1-phosphate + TTP <=> PPi + dTDPglucose  (cytosol)
   Genes: MAHDIM_01585
2. dTDPglucose 4,6-hydro-lyase, EC 4.2.1.46
   dTDPglucose => H2O + dTDP-4-oxo-6-deoxy-D-glucose  (cytosol)
   Genes: MAHDIM_01605

dTDP-alpha-D-mycaminose biosynthesis
1. dTTP:alpha-D-glucose-1-phosphate thymidylyltransferase, EC 2.7.7.24
   Glucose-1-phosphate + TTP <=> PPi + dTDPglucose  (cytosol)
   Genes: MAHDIM_01585
2. dTDPglucose 4,6-hydro-lyase, EC 4.2.1.46
   dTDPglucose => H2O + dTDP-4-oxo-6-deoxy-D-glucose  (cytosol)
   Genes: MAHDIM_01605

dTDP-beta-L-4-epi-vancosamine biosynthesis
1. dTTP:alpha-D-glucose-1-phosphate thymidylyltransferase, EC 2.7.7.24
   Glucose-1-phosphate + TTP <=> PPi + dTDPglucose  (cytosol)
   Genes: MAHDIM_01585
2. dTDPglucose 4,6-hydro-lyase, EC 4.2.1.46
   dTDPglucose => H2O + dTDP-4-oxo-6-deoxy-D-glucose  (cytosol)
   Genes: MAHDIM_01605

dTDP-beta-L-digitoxose biosynthesis
1. dTTP:alpha-D-glucose-1-phosphate thymidylyltransferase, EC 2.7.7.24
   Glucose-1-phosphate + TTP <=> PPi + dTDPglucose  (cytosol)
   Genes: MAHDIM_01585
2. dTDPglucose 4,6-hydro-lyase, EC 4.2.1.46
   dTDPglucose => H2O + dTDP-4-oxo-6-deoxy-D-glucose  (cytosol)
   Genes: MAHDIM_01605

dTDP-D-ravidosamine and dTDP-4-acetyl-D-ravidosamine biosynthesis
1. dTTP:alpha-D-glucose-1-phosphate thymidylyltransferase, EC 2.7.7.24
   Glucose-1-phosphate + TTP <=> PPi + dTDPglucose  (cytosol)
   Genes: MAHDIM_01585
2. dTDPglucose 4,6-hydro-lyase, EC 4.2.1.46
   dTDPglucose => H2O + dTDP-4-oxo-6-deoxy-D-glucose  (cytosol)
   Genes: MAHDIM_01605

dTDP-L-daunosamine biosynthesis
1. dTTP:alpha-D-glucose-1-phosphate thymidylyltransferase, EC 2.7.7.24
   Glucose-1-phosphate + TTP <=> PPi + dTDPglucose  (cytosol)
   Genes: MAHDIM_01585
2. dTDPglucose 4,6-hydro-lyase, EC 4.2.1.46
   dTDPglucose => H2O + dTDP-4-oxo-6-deoxy-D-glucose  (cytosol)
   Genes: MAHDIM_01605

dTDP-sibirosamine biosynthesis
1. dTTP:alpha-D-glucose-1-phosphate thymidylyltransferase, EC 2.7.7.24
   Glucose-1-phosphate + TTP <=> PPi + dTDPglucose  (cytosol)
   Genes: MAHDIM_01585
2. dTDPglucose 4,6-hydro-lyase, EC 4.2.1.46
   dTDPglucose => H2O + dTDP-4-oxo-6-deoxy-D-glucose  (cytosol)
   Genes: MAHDIM_01605

(S,S)-butanediol degradation
1. (S,S)-Butane-2,3-diol:NAD+ oxidoreductase, EC 1.1.1.76
   NAD + (S,S)-2,3-Butanediol <=> H+ + NADH + ACTN  (cytosol)
   Genes: MAHDIM_05655

(S,S)-butanediol biosynthesis
1. (S,S)-Butane-2,3-diol:NAD+ oxidoreductase, EC 1.1.1.76
   NAD + (S,S)-2,3-Butanediol <=> H+ + NADH + ACTN  (cytosol)
   Genes: MAHDIM_05655

glycerol degradation III
1. Propane-1,3-diol:NAD+ 1-oxidoreductase, EC 1.1.1.1
   H+ + NADH + Propanal <=> NAD + Optal  (cytosol)
   Genes: MAHDIM_12250
2. propane-1,3-diol:NAD+ 1-oxidoreductase, EC 1.1.1.202
   NAD + 1,3-Propanediol <=> H+ + NADH + 3-Hydroxypropanal  (cytosol)
   Genes: MAHDIM_12250

heme degradation I
1. Bilirubin:NAD+ oxidoreductase, EC 1.3.1.24
   NAD + Bilirubin <=> H+ + NADH + Biliverdin  (cytosol)
   Genes: MAHDIM_06355
2. Bilirubin:NADP+ oxidoreductase, EC 1.3.1.24
   NADP + Bilirubin <=> H+ + NADPH + Biliverdin  (cytosol)
   Genes: MAHDIM_06355

D-xylose degradation III
1. D-Xylonate hydro-lyase, EC 4.2.1.82
   D-Xylonate => H2O + 2-Dehydro-3-deoxy-D-xylonate  (cytosol)
   Genes: MAHDIM_06890

D-xylose degradation IV
1. D-Xylonate hydro-lyase, EC 4.2.1.82
   D-Xylonate => H2O + 2-Dehydro-3-deoxy-D-xylonate  (cytosol)
   Genes: MAHDIM_06890

D-xylose degradation V
1. D-Xylonate hydro-lyase, EC 4.2.1.82
   D-Xylonate => H2O + 2-Dehydro-3-deoxy-D-xylonate  (cytosol)
   Genes: MAHDIM_06890

D-xylose degradation VI
1. D-Xylonate hydro-lyase, EC 4.2.1.82
   D-Xylonate => H2O + 2-Dehydro-3-deoxy-D-xylonate  (cytosol)
   Genes: MAHDIM_06890

sphingosine and sphingosine-1-phosphate metabolism
1. hexadecanal:NADP+ delta2-oxidoreductase, EC 1.3.1.27
   H+ + NADPH + 2-trans-Hexadecenal => NADP + Hexadecanal  (cytosol)
   Genes: MAHDIM_05865 or MAHDIM_12160

phosphopantothenate biosynthesis III (archaebacteria)
1. (R)-Pantoate:NADP+ 2-oxidoreductase, EC 1.1.1.169
   NADP + Pantoate <=> H+ + NADPH + 2-Dehydropantoate  (cytosol)
   Genes: MAHDIM_07535

L-arabinose degradation III
1. L-Arabinonate hydro-lyase, EC 4.2.1.25
   L-Arabinonate => H2O + 2-Dehydro-3-deoxy-L-pentonate  (cytosol)
   Genes: MAHDIM_06890

L-arabinose degradation IV
1. L-Arabinonate hydro-lyase, EC 4.2.1.25
   L-Arabinonate => H2O + 2-Dehydro-3-deoxy-L-pentonate  (cytosol)
   Genes: MAHDIM_06890

L-arabinose degradation V
1. L-Arabinonate hydro-lyase, EC 4.2.1.25
   L-Arabinonate => H2O + 2-Dehydro-3-deoxy-L-pentonate  (cytosol)
   Genes: MAHDIM_06890

menthol biosynthesis
1. (+)-neomenthol:NADP+ oxidoreductase, EC 1.1.1.208
   NADP + (+)-Neomenthol <=> H+ + NADPH + l-Menthone  (cytosol)
   Genes: MAHDIM_01020

L-tryptophan degradation X (mammalian, via tryptamine)
1. indole-3-ethanol:NADP+ oxidoreductase, EC 1.1.1.2
   NADP + Tryptophol <=> H+ + NADPH + Indoleacetaldehyde  (cytosol)
   Genes: MAHDIM_12250

phenylmercury acetate degradation
1. Hg:NADP+ oxidoreductase, EC 1.16.1.1
   H+ + NADPH + Hg2+ => NADP + Hg  (cytosol)
   Genes: MAHDIM_00650 or MAHDIM_04955 or MAHDIM_11785

L-ascorbate biosynthesis III
1. D-Sorbitol:(acceptor) 1-oxidoreductase, EC 1.1.99.21
   H+ + FAD + Sorbitol => L-Sorbose + FADH2  (cytosol)
   Genes: MAHDIM_05655

2-keto-L-gulonate biosynthesis
1. D-Sorbitol:(acceptor) 1-oxidoreductase, EC 1.1.99.21
   H+ + FAD + Sorbitol => L-Sorbose + FADH2  (cytosol)
   Genes: MAHDIM_05655

D-altritol and galactitol degradation
1. Galactitol:NAD+ 2-oxidoreductase, EC 1.1.1.16
   NAD + Dulcose <=> H+ + NADH + D-Tagatose  (cytosol)
   Genes: MAHDIM_05655

(R,R)-butanediol degradation
1. (R,R)-Butane-2,3-diol:NAD+ oxidoreductase, EC 1.1.1.4, 1.1.1.74
   NAD + BDOH <=> H+ + NADH + ACTN  (cytosol)
   Genes: MAHDIM_05650

(R,R)-butanediol biosynthesis
1. (R,R)-Butane-2,3-diol:NAD+ oxidoreductase, EC 1.1.1.4, 1.1.1.74
   NAD + BDOH <=> H+ + NADH + ACTN  (cytosol)
   Genes: MAHDIM_05650

5-hydroxymethylfurfural degradation
1. 2-Furoate:CoA ligase (AMP-forming), EC 6.2.1.31
   ATP + CoA + 2-Furoate => PPi + AMP + 2-Furoyl-CoA  (cytosol)
   Genes: MAHDIM_04390

furfural degradation
1. 2-Furoate:CoA ligase (AMP-forming), EC 6.2.1.31
   ATP + CoA + 2-Furoate => PPi + AMP + 2-Furoyl-CoA  (cytosol)
   Genes: MAHDIM_04390

coenzyme A biosynthesis III (archaea)
1. N-[(R)-4'-Phosphopantothenoyl]-L-cysteine carboxy-lyase, EC 4.1.1.36
   H+ + (R)-4'-Phosphopantothenoyl-L-cysteine => CO2 + Phosphopantetheine  (cytosol)
   Genes: MAHDIM_03215
2. ATP:pantetheine-4'-phosphate adenylyltransferase, EC 2.7.7.3
   ATP + Phosphopantetheine <=> PPi + Dephospho-CoA  (cytosol)
   Genes: MAHDIM_12280

gallate biosynthesis
1. 3-Dehydroquinate hydro-lyase, EC 4.2.1.10
   5-Dehydroquinate => H2O + 3-Dehydroshikimate  (cytosol)
   Genes: MAHDIM_09260

quinate degradation I
1. 3-Dehydroquinate hydro-lyase, EC 4.2.1.10
   5-Dehydroquinate => H2O + 3-Dehydroshikimate  (cytosol)
   Genes: MAHDIM_09260

beta-pyrazole-1-ylalanine biosynthesis
1. O3-acetyl-L-serine:pyrazole 1-(2-amino-2-carboxyethyl)transferase, EC 2.5.1.51
   O-Acetyl-L-serine + Pyrazole => H+ + Acetate + beta-Pyrazol-1-ylalanine  (cytosol)
   Genes: MAHDIM_02975 or MAHDIM_04660

L-arginine degradation IX (arginine:pyruvate transaminase pathway)
1. L-arginine:pyruvate aminotransferase, EC 2.6.1.84
   Pyruvate + L-Arginine <=> L-Alanine + 2-Oxo-5-guanidinopentanoate  (cytosol)
   Genes: MAHDIM_00625 or MAHDIM_10410
2. 2-oxo-5-Guanidinopentanoate carboxy-lyase, EC 4.1.1.75
   H+ + 2-Oxo-5-guanidinopentanoate => CO2 + 4-Guanidinobutanal  (cytosol)
   Genes: MAHDIM_06735 or MAHDIM_06895 or MAHDIM_11745

L-arginine degradation VIII (arginine oxidase pathway)
1. 2-oxo-5-Guanidinopentanoate carboxy-lyase, EC 4.1.1.75
   H+ + 2-Oxo-5-guanidinopentanoate => CO2 + 4-Guanidinobutanal  (cytosol)
   Genes: MAHDIM_06735 or MAHDIM_06895 or MAHDIM_11745

L-arginine degradation XII
1. 2-oxo-5-Guanidinopentanoate carboxy-lyase, EC 4.1.1.75
   H+ + 2-Oxo-5-guanidinopentanoate => CO2 + 4-Guanidinobutanal  (cytosol)
   Genes: MAHDIM_06735 or MAHDIM_06895 or MAHDIM_11745

D-arabinose degradation I
1. ATP:L-fuculose 1-phosphotransferase, EC 2.7.1.51
   ATP + L-Fuculose => H+ + ADP + L-Fuculose1-phosphate  (cytosol)
   Genes: MAHDIM_08165

fucose degradation
1. ATP:L-fuculose 1-phosphotransferase, EC 2.7.1.51
   ATP + L-Fuculose => H+ + ADP + L-Fuculose1-phosphate  (cytosol)
   Genes: MAHDIM_08165

protocatechuate degradation II (ortho-cleavage pathway)
1. 2-Carboxy-2,5-dihydro-5-oxofuran-2-acetate lyase (decyclizing), EC 5.5.1.2
   4-Carboxymuconolactone <=> H+ + 3-Carboxy-cis,cis-muconate  (cytosol)
   Genes: MAHDIM_09255

phytate degradation I
1. myo-inositol-hexakisphosphate 4-phosphohydrolase, EC 3.1.3.62, 3.1.3.26
   H2O + Phytate => Phosphate + H+ + Inositol 1,2,3,5,6-pentakisphosphate  (cytosol)
   Genes: MAHDIM_02365 or MAHDIM_02370 or MAHDIM_02970
2. myo-inositol-hexakisphosphate 4-phosphohydrolase, EC 3.1.3.62, 3.1.3.26
   H2O + Phytate => Phosphate + 6 H+ + (1R,2R,3S,4R,5S,6S)-6-hydroxycyclohexane-1,2,3,4,5-pentayl pentakis(phosphate)  (cytosol)
   Genes: MAHDIM_02365 or MAHDIM_02370 or MAHDIM_02970

nylon-6 oligomer degradation
1. 1,8-Diazacyclotetradecane-2,9-dione lactamhydrolase, EC 3.5.2.12
   H2O + 1,8-Diazacyclotetradecane-2,9-dione <=> N-(6-Aminohexanoyl)-6-aminohexanoate  (cytosol)
   Genes: MAHDIM_01435

hydroxymethylpyrimidine salvage
1. ATP:4-amino-5-hydroxymethyl-2-methylpyrimidine 5-phosphotransferase, EC 2.7.1.49
   ATP + Toxopyrimidine => H+ + ADP + 4-Amino-5-phosphomethyl-2-methylpyrimidine  (cytosol)
   Genes: MAHDIM_07210
2. ATP:4-amino-2-methyl-5-phosphomethylpyrimidine phosphotransferase, EC 2.7.4.7
   H+ + ATP + 4-Amino-5-phosphomethyl-2-methylpyrimidine <=> ADP + 4-Amino-2-methyl-5-diphosphomethylpyrimidine  (cytosol)
   Genes: MAHDIM_07210

6-hydroxymethyl-dihydropterin diphosphate biosynthesis II (Methanocaldococcus)
1. ATP:2-amino-4-hydroxy-6-hydroxymethyl-7,8-dihydropteridine 6'-pyrophosphotransferase, EC 2.7.6.3
   ATP + 6-hydroxymethyl dihydropterin => H+ + AMP + 2-Amino-4-hydroxy-6-hydroxymethyl-7-8-dihydropteridinediphosphate  (cytosol)
   Genes: MAHDIM_06575
2. 2-amino-4-hydroxy-6-hydroxymethyldihydropteridine diphosphokinase, EC 2.7.6.3
   ATP + 2-amino-6-[1-hydroxyethyl]-7-methyl-7,8-dihydropterin => 2 H+ + AMP + [1-(2-amino-7-methyl-4-oxo-7,8-dihydro-3H-pteridin-6-yl)]ethyl diphosphate  (cytosol)
   Genes: MAHDIM_06575

6-hydroxymethyl-dihydropterin diphosphate biosynthesis V (Pyrococcus)
1. ATP:2-amino-4-hydroxy-6-hydroxymethyl-7,8-dihydropteridine 6'-pyrophosphotransferase, EC 2.7.6.3
   ATP + 6-hydroxymethyl dihydropterin => H+ + AMP + 2-Amino-4-hydroxy-6-hydroxymethyl-7-8-dihydropteridinediphosphate  (cytosol)
   Genes: MAHDIM_06575
2. 2-amino-4-hydroxy-6-hydroxymethyldihydropteridine diphosphokinase, EC 2.7.6.3
   ATP + 2-amino-6-[1-hydroxyethyl]-7-methyl-7,8-dihydropterin => 2 H+ + AMP + [1-(2-amino-7-methyl-4-oxo-7,8-dihydro-3H-pteridin-6-yl)]ethyl diphosphate  (cytosol)
   Genes: MAHDIM_06575

morphine biosynthesis
1. morphine:NAD+ 6-oxidoreductase, EC 1.1.1.218
   NAD + Morphine <=> H+ + NADH + Morphinone  (cytosol)
   Genes: MAHDIM_01965 or MAHDIM_02315 or MAHDIM_07010 or MAHDIM_10890
2. morphine:NAD(P)+ 6-oxidoreductase, EC 1.1.1.218
   NADP + Morphine <=> H+ + NADPH + Morphinone  (cytosol)
   Genes: MAHDIM_01965 or MAHDIM_02315 or MAHDIM_07010 or MAHDIM_10890

2,5-xylenol and 3,5-xylenol degradation
1. (R)-2-Methylmalate hydro-lyase, EC 4.2.1.35
   D-Citramalate <=> H2O + Citraconate  (cytosol)
   Genes: MAHDIM_06875 and (MAHDIM_06880 or MAHDIM_06885)

L-rhamnose degradation II
1. L-Rhamnofuranose:NAD+ 1-oxidoreductase, EC 1.1.1.173
   NAD + L-Rhamnofuranose <=> H+ + NADH + L-Rhamno-1,4-lactone  (cytosol)
   Genes: MAHDIM_04620
2. L-fucose:NAD+ 1-oxidoreductase, EC 1.1.1.173
   NAD + L-Fucose <=> H+ + NADH + L-Fucono-1,5-lactone  (cytosol)
   Genes: MAHDIM_04620

L-rhamnose degradation III
1. L-Rhamnofuranose:NAD+ 1-oxidoreductase, EC 1.1.1.173
   NAD + L-Rhamnofuranose <=> H+ + NADH + L-Rhamno-1,4-lactone  (cytosol)
   Genes: MAHDIM_04620
2. L-fucose:NAD+ 1-oxidoreductase, EC 1.1.1.173
   NAD + L-Fucose <=> H+ + NADH + L-Fucono-1,5-lactone  (cytosol)
   Genes: MAHDIM_04620

mimosine biosynthesis
1. O3-Acetyl-L-serine acetate-lyase (adding 3,4-dihydroxypyridin-1-yl), EC 2.5.1.52
   O-Acetyl-L-serine + 3,4-Dihydroxypyridine <=> 2 H+ + Acetate + 3-(3,4-Dihydroxypyridin-1-yl)-L-alanine  (cytosol)
   Genes: MAHDIM_02975 or MAHDIM_04660

L-cysteine biosynthesis IX (Trichomonas vaginalis)
1. 3-Phosphoserine:2-oxoglutarate aminotransferase, EC 2.6.1.52
   2-Oxoglutarate + phosphoserine <=> L-Glutamate + 3-Phosphonooxypyruvate  (cytosol)
   Genes: MAHDIM_03515
2. O-Phospho-4-hydroxy-L-threonine:2-oxoglutarate aminotransferase, EC 2.6.1.52
   2-Oxoglutarate + 4-(Phosphonooxy)-threonine <=> L-Glutamate + 2-Oxo-3-hydroxy-4-phosphobutanoate  (cytosol)
   Genes: MAHDIM_03515

L-arginine degradation II (AST pathway)
1. N2-succinyl-L-ornithine:2-oxoglutarate 5-aminotransferase, EC 2.6.1.81
   2-Oxoglutarate + N2-Succinyl-L-ornithine <=> L-Glutamate + N-Succinyl-L-glutamate 5-semialdehyde  (cytosol)
   Genes: MAHDIM_04745

phytosterol biosynthesis (plants)
1. S-Adenosyl-L-methionine:zymosterol C-methyltransferase, EC 2.1.1.41
   S-Adenosyl-L-methionine + Zymosterol => H+ + S-Adenosyl-homocysteine + Fecosterol  (cytosol)
   Genes: MAHDIM_11035
2. rxn07312, EC 2.1.1.41
   S-Adenosyl-L-methionine + Cycloartenol => H+ + S-Adenosyl-homocysteine + 24-Methylenecycloartanol  (cytosol)
   Genes: MAHDIM_11035

24-epi-campesterol, fucosterol, and clionasterol biosynthesis (diatoms)
1. S-Adenosyl-L-methionine:zymosterol C-methyltransferase, EC 2.1.1.41
   S-Adenosyl-L-methionine + Zymosterol => H+ + S-Adenosyl-homocysteine + Fecosterol  (cytosol)
   Genes: MAHDIM_11035
2. rxn07312, EC 2.1.1.41
   S-Adenosyl-L-methionine + Cycloartenol => H+ + S-Adenosyl-homocysteine + 24-Methylenecycloartanol  (cytosol)
   Genes: MAHDIM_11035

ergosterol biosynthesis I
1. S-Adenosyl-L-methionine:zymosterol C-methyltransferase, EC 2.1.1.41
   S-Adenosyl-L-methionine + Zymosterol => H+ + S-Adenosyl-homocysteine + Fecosterol  (cytosol)
   Genes: MAHDIM_11035
2. rxn07312, EC 2.1.1.41
   S-Adenosyl-L-methionine + Cycloartenol => H+ + S-Adenosyl-homocysteine + 24-Methylenecycloartanol  (cytosol)
   Genes: MAHDIM_11035

4-amino-2-methyl-5-diphosphomethylpyrimidine biosynthesis
1. ATP:4-amino-2-methyl-5-phosphomethylpyrimidine phosphotransferase, EC 2.7.4.7
   H+ + ATP + 4-Amino-5-phosphomethyl-2-methylpyrimidine <=> ADP + 4-Amino-2-methyl-5-diphosphomethylpyrimidine  (cytosol)
   Genes: MAHDIM_07210

leukotriene biosynthesis
1. rxn03427, EC 3.4.13.19
   H2O + LTD4 <=> Glycine + LTE4  (cytosol)
   Genes: MAHDIM_01880 or MAHDIM_08445

gliotoxin biosynthesis
1. rxn03427, EC 3.4.13.19
   H2O + LTD4 <=> Glycine + LTE4  (cytosol)
   Genes: MAHDIM_01880 or MAHDIM_08445

peptido-conjugates in tissue regeneration biosynthesis
1. rxn03427, EC 3.4.13.19
   H2O + LTD4 <=> Glycine + LTE4  (cytosol)
   Genes: MAHDIM_01880 or MAHDIM_08445

arachidonate metabolites biosynthesis
1. rxn03427, EC 3.4.13.19
   H2O + LTD4 <=> Glycine + LTE4  (cytosol)
   Genes: MAHDIM_01880 or MAHDIM_08445

adenosylcobinamide-GDP biosynthesis from cobyrinate a,c-diamide
1. adenosylcobyric acid synthase (glutamine-hydrolysing), EC 6.3.5.10
   4 H2O + 4 ATP + 4 L-Glutamine + Adenosyl cobyrinate diamide => 4 Phosphate + 4 H+ + 4 ADP + 4 L-Glutamate + Adenosylcobyric acid  (cytosol)
   Genes: MAHDIM_06335

4-toluenesulfonate degradation I
1. 4-formylbenzenesulfonate:NAD+ oxidoreductase, EC 1.2.1.62
   H2O + NAD + 4-Sulfobenzaldehyde <=> 2 H+ + NADH + 4-Sulfobenzoate  (cytosol)
   Genes: MAHDIM_05655

cyclohexanol degradation
1. 6-Hydroxyhexanoate:NAD oxidoreductase, EC 1.1.1.258
   NAD + 6-Hydroxyhexanoate <=> H+ + NADH + 6-Oxohexanoate  (cytosol)
   Genes: MAHDIM_10250

formaldehyde oxidation III (mycothiol-dependent)
1. formaldehyde:NAD+ oxidoreductase (mycothiol-formylating), EC 1.1.1.306, 1.2.1.66
   NAD + Formaldehyde + Mycothiol <=> H+ + NADH + S-Formylmycothiol  (cytosol)
2. S-(hydroxymethyl)mycothiol:NAD+ oxidoreductase, EC 1.1.1.306, 1.2.1.66
   NAD + (1S,2R,3R,4S,5S,6R)-2,3,4,5,6-pentahydroxycyclohexyl 2-{[N-acetyl-S-(hydroxymethyl)-L-cysteinyl]amino}-2-deoxy-alpha-D-glucopyranoside <=> H+ + NADH + S-Formylmycothiol  (cytosol)

formaldehyde oxidation V (bacillithiol-dependent)
1. formaldehyde:NAD+ oxidoreductase (mycothiol-formylating), EC 1.1.1.306, 1.2.1.66
   NAD + Formaldehyde + Mycothiol <=> H+ + NADH + S-Formylmycothiol  (cytosol)
2. S-(hydroxymethyl)mycothiol:NAD+ oxidoreductase, EC 1.1.1.306, 1.2.1.66
   NAD + (1S,2R,3R,4S,5S,6R)-2,3,4,5,6-pentahydroxycyclohexyl 2-{[N-acetyl-S-(hydroxymethyl)-L-cysteinyl]amino}-2-deoxy-alpha-D-glucopyranoside <=> H+ + NADH + S-Formylmycothiol  (cytosol)

clavulanate biosynthesis
1. rxn03762, EC 2.5.1.66
   L-Arginine + Glyceraldehyde3-phosphate => Phosphate + H+ + L-N2-(2-Carboxyethyl)arginine  (cytosol)
   Genes: MAHDIM_06735 or MAHDIM_06895

4-aminobenzoate biosynthesis II
1. 4-amino-4-deoxychorismate pyruvate-lyase, EC 4.1.3.38
   ADC => H+ + Pyruvate + ABEE  (cytosol)
   Genes: MAHDIM_07490

two-component alkanesulfonate monooxygenase
1. FMNH2:NADP+ oxidoreductase, EC 1.5.1.38
   2 H+ + NADPH + FMN => NADP + FMNH2  (cytosol)
   Genes: MAHDIM_03485